Purine metabolism in Sphingomonas sp.
Subsystem of Sphingomonas_sp__MAG_01__testmultiplegenomes_RAST_fbamodel_SEED_model (TheMEMOLab/SalmonMicrobialGenomeAtlas_SMGA), a genome-scale metabolic model of Sphingomonas sp.. It holds 57 reactions and 41 genes.
The model file names no subsystems; reactions are grouped by the subsystem or pathway that their identifiers have in BiGG, VMH, KEGG or MetaCyc, so a group may be only a fragment of its pathway.

- ATP + AMP + H+ ⇌ 2 ADP in the cytosol_0. ATP:AMP phosphotransferase (EC 2.7.4.3), encoded by Sphingomonas_sp._MAG_01__testmultiplegenomes.RAST.CDS.315.
- ATP + Sulfate ⇌ PPi + APS in the cytosol_0. ATP:sulfate adenylyltransferase (EC 2.7.7.4), encoded by Sphingomonas_sp._MAG_01__testmultiplegenomes.RAST.CDS.3052 or (Sphingomonas_sp._MAG_01__testmultiplegenomes.RAST.CDS.3053 or Sphingomonas_sp._MAG_01__testmultiplegenomes.RAST.CDS.1869).
- ATP + APS → ADP + 3-phosphoadenylylsulfate + H+ in the cytosol_0. ATP:adenylylsulfate 3'-phosphotransferase (EC 2.7.1.25), encoded by Sphingomonas_sp._MAG_01__testmultiplegenomes.RAST.CDS.1869 or Sphingomonas_sp._MAG_01__testmultiplegenomes.RAST.CDS.3053.
- H2O + NAD + HYXN ⇌ NADH + H+ + XAN in the cytosol_0. hypoxanthine NAD plus oxidoreductase (EC 1.17.1.4), encoded by Sphingomonas_sp._MAG_01__testmultiplegenomes.RAST.CDS.674 or Sphingomonas_sp._MAG_01__testmultiplegenomes.RAST.CDS.3120 or Sphingomonas_sp._MAG_01__testmultiplegenomes.RAST.CDS.709.
- H2O + NAD + XAN → NADH + H+ + Urate in the cytosol_0. xanthine:NAD+ oxidoreductase (EC 1.1.1.204, 1.17.1.4), encoded by Sphingomonas_sp._MAG_01__testmultiplegenomes.RAST.CDS.674 or Sphingomonas_sp._MAG_01__testmultiplegenomes.RAST.CDS.3120 or Sphingomonas_sp._MAG_01__testmultiplegenomes.RAST.CDS.709.
- PRPP + XAN → PPi + H+ + XMP in the cytosol_0. XMP:pyrophosphate phosphoribosyltransferase (EC 2.4.2.22, 2.4.2.8), encoded by Sphingomonas_sp._MAG_01__testmultiplegenomes.RAST.CDS.1856.
- H2O + ATP + L-Glutamine + XMP → PPi + AMP + L-Glutamate + 3 H+ + GMP in the cytosol_0. Xanthosine-5'-phosphate:L-glutamine amido-ligase (AMP-forming) (EC 6.3.5.2), encoded by Sphingomonas_sp._MAG_01__testmultiplegenomes.RAST.CDS.851 or Sphingomonas_sp._MAG_01__testmultiplegenomes.RAST.CDS.851 or Sphingomonas_sp._MAG_01__testmultiplegenomes.RAST.CDS.3115.
- H2O + GMP → Phosphate + Guanosine in the cytosol_0. Guanosine 5'-monophosphate phosphohydrolase (EC 3.1.3.5), encoded by Sphingomonas_sp._MAG_01__testmultiplegenomes.RAST.CDS.1505 or Sphingomonas_sp._MAG_01__testmultiplegenomes.RAST.CDS.3535.
- H2O + XMP → Phosphate + Xanthosine in the cytosol_0. Xanthosine 5'-phosphate phosphohydrolase (EC 3.1.3.5), encoded by Sphingomonas_sp._MAG_01__testmultiplegenomes.RAST.CDS.1505 or Sphingomonas_sp._MAG_01__testmultiplegenomes.RAST.CDS.3535.
- H2O + NAD + IMP ⇌ NADH + H+ + XMP in the cytosol_0. IMP:NAD+ oxidoreductase (EC 1.1.1.205), encoded by Sphingomonas_sp._MAG_01__testmultiplegenomes.RAST.CDS.1373.
- H2O + XTP → PPi + 2 H+ + XMP in the cytosol_0. XTP pyrophosphohydrolase (EC 3.6.1.-, 3.6.1.19, 3.6.1.66), encoded by Sphingomonas_sp._MAG_01__testmultiplegenomes.RAST.CDS.3159.
- H2O + cAMP ⇌ AMP + H+ in the cytosol_0. Adenosine 3',5'-phosphate 5'-nucleotidohydrolase (EC 3.1.4.17, 3.1.4.53), encoded by Sphingomonas_sp._MAG_01__testmultiplegenomes.RAST.CDS.3891.
- H2O + Guanosine 3',5'-bis(diphosphate) → PPi + GDP in the cytosol_0. guanosine 3 5 bisdiphosphate 3 diphosphohydrolase (EC 3.1.7.2), encoded by Sphingomonas_sp._MAG_01__testmultiplegenomes.RAST.CDS.1239.
- H2O + AMP ⇌ ribose-5-phosphate + Adenine in the cytosol_0. AMP phosphoribohydrolase (EC 3.2.2.4), encoded by Sphingomonas_sp._MAG_01__testmultiplegenomes.RAST.CDS.2839.
- PRPP + Adenine → PPi + AMP + H+ in the cytosol_0. AMP diphosphate phospho D ribosyltransferase (EC 2.4.2.7, 2.4.2.8), encoded by Sphingomonas_sp._MAG_01__testmultiplegenomes.RAST.CDS.2879.
- ATP + GDP ⇌ ADP + GTP in the cytosol_0. ATP GDP phosphotransferase (EC 2.7.4.6), encoded by Sphingomonas_sp._MAG_01__testmultiplegenomes.RAST.CDS.729.
- ATP + IDP ⇌ ADP + ITP in the cytosol_0. ATP IDP phosphotransferase (EC 2.7.4.6), encoded by Sphingomonas_sp._MAG_01__testmultiplegenomes.RAST.CDS.729.
- H2O + ITP → PPi + 2 H+ + IMP in the cytosol_0. Inosine 5'-triphosphate pyrophosphohydrolase (EC 3.6.1.-, 3.6.1.19, 3.6.1.8), encoded by Sphingomonas_sp._MAG_01__testmultiplegenomes.RAST.CDS.3159.
- GTP + L-Aspartate + IMP → Phosphate + GDP + 2 H+ + Adenylosuccinate in the cytosol_0. IMP:L-aspartate ligase (GDP-forming) (EC 6.3.4.4), encoded by Sphingomonas_sp._MAG_01__testmultiplegenomes.RAST.CDS.3516.
- Adenylosuccinate ⇌ AMP + Fumarate in the cytosol_0. N6 1 2 dicarboxyethylAMP AMP lyase fumarate forming (EC 4.3.2.2), encoded by Sphingomonas_sp._MAG_01__testmultiplegenomes.RAST.CDS.2633 or Sphingomonas_sp._MAG_01__testmultiplegenomes.RAST.CDS.2633.
- SAICAR ⇌ H+ + Fumarate + AICAR in the cytosol_0. 1 5 Phosphoribosyl 5 amino 4 N succinocarboxamide imidazole AMP lyase (EC 4.3.2.2), encoded by Sphingomonas_sp._MAG_01__testmultiplegenomes.RAST.CDS.2633.
- PPi + H+ + AICAR ⇌ PRPP + 5-Amino-4-imidazolecarboxyamide in the cytosol_0. 1 5 Phosphoribosyl 5 amino 4 imidazolecarboxamide pyrophosphate phosphoribosyltransferase (EC 2.4.2.7), encoded by Sphingomonas_sp._MAG_01__testmultiplegenomes.RAST.CDS.2879.
- H2O + L-Glutamine + PRPP → PPi + L-Glutamate + H+ + 5-Phosphoribosylamine in the cytosol_0. 5 phosphoribosylamine diphosphate phospho alpha D ribosyltransferase glutamate amidating (EC 2.4.2.14), encoded by Sphingomonas_sp._MAG_01__testmultiplegenomes.RAST.CDS.2562.
- ATP + Glycine + 5-Phosphoribosylamine → ADP + Phosphate + H+ + GAR in the cytosol_0. 5-Phospho-D-ribosylamine:glycine ligase (ADP-forming) (EC 6.3.4.13), encoded by Sphingomonas_sp._MAG_01__testmultiplegenomes.RAST.CDS.3060.
- 10-Formyltetrahydrofolate + GAR ⇌ H+ + Tetrahydrofolate + N-Formyl-GAR in the cytosol_0. 10 Formyltetrahydrofolate 5 phosphoribosylglycinamide formyltransferase (EC 2.1.2.2), encoded by Sphingomonas_sp._MAG_01__testmultiplegenomes.RAST.CDS.3540.
- 10-Formyltetrahydrofolate + AICAR ⇌ Tetrahydrofolate + FAICAR in the cytosol_0. 10 Formyltetrahydrofolate 5 phosphoribosyl 5 amino 4 imidazolecarboxamide formyltransferase (EC 2.1.2.3), encoded by Sphingomonas_sp._MAG_01__testmultiplegenomes.RAST.CDS.2341.
- H2O + IMP ⇌ FAICAR in the cytosol_0. IMP 1,2-hydrolase (decyclizing) (EC 2.1.2.3, 3.5.4.10), encoded by Sphingomonas_sp._MAG_01__testmultiplegenomes.RAST.CDS.2341.
- H2O + ATP + L-Glutamine + N-Formyl-GAR → ADP + Phosphate + L-Glutamate + H+ + 5'-Phosphoribosylformylglycinamidine in the cytosol_0. 5 Phosphoribosylformylglycinamide L glutamine amido ligase ADP forming (EC 6.3.5.3), encoded by Sphingomonas_sp._MAG_01__testmultiplegenomes.RAST.CDS.2729 and Sphingomonas_sp._MAG_01__testmultiplegenomes.RAST.CDS.2728 and Sphingomonas_sp._MAG_01__testmultiplegenomes.RAST.CDS.2335.
- ATP + 5'-Phosphoribosylformylglycinamidine → ADP + Phosphate + H+ + AIR in the cytosol_0. 2 Formamido N1 5 phosphoribosylacetamidine cyclo ligase ADP forming (EC 6.3.3.1), encoded by Sphingomonas_sp._MAG_01__testmultiplegenomes.RAST.CDS.3539.
- ATP + H2CO3 + AIR → ADP + Phosphate + H+ + 5-phosphoribosyl-5-carboxyaminoimidazole in the cytosol_0. 5 amino 1 5 phospho D ribosylimidazole carbon dioxide ligase ADP forming (EC 6.3.4.18), encoded by Sphingomonas_sp._MAG_01__testmultiplegenomes.RAST.CDS.1566.
- 5-phosphoribosyl-5-carboxyaminoimidazole ⇌ 5'-Phosphoribosyl-4-carboxy-5-aminoimidazole in the cytosol_0. 5-carboxyamino-1-(5-phospho-D-ribosyl)imidazole carboxymutase (EC 5.4.99.18), encoded by Sphingomonas_sp._MAG_01__testmultiplegenomes.RAST.CDS.1567.
- ATP + L-Aspartate + 5'-Phosphoribosyl-4-carboxy-5-aminoimidazole → ADP + Phosphate + H+ + SAICAR in the cytosol_0. 1 5 Phosphoribosyl 5 amino 4 carboxyimidazole L aspartate ligase ADP forming (EC 6.3.2.6), encoded by Sphingomonas_sp._MAG_01__testmultiplegenomes.RAST.CDS.2727.
- PRPP + Guanine → PPi + H+ + GMP in the cytosol_0. GMP diphosphate 5 phospho alpha D ribosyltransferase (EC 2.4.2.22, 2.4.2.7, 2.4.2.8), encoded by Sphingomonas_sp._MAG_01__testmultiplegenomes.RAST.CDS.1856.
- H2O + IMP → Phosphate + Inosine in the cytosol_0. Inosine 5'-monophosphate phosphohydrolase (EC 3.1.3.5, 3.1.3.99), encoded by Sphingomonas_sp._MAG_01__testmultiplegenomes.RAST.CDS.1505 or Sphingomonas_sp._MAG_01__testmultiplegenomes.RAST.CDS.3535.
- H2O + ADPribose → AMP + 2 H+ + ribose-5-phosphate in the cytosol_0. ADPribose ribophosphohydrolase (EC 3.6.1.-, 3.6.1.13, 3.6.1.21), encoded by Sphingomonas_sp._MAG_01__testmultiplegenomes.RAST.CDS.1720.
- ADP + trdrd → H2O + dADP + trdox in the cytosol_0. 2 Deoxyadenosine 5 diphosphate oxidized thioredoxin 2 oxidoreductase (EC 1.17.4.1), encoded by Sphingomonas_sp._MAG_01__testmultiplegenomes.RAST.CDS.72.
- ATP + H+ + dAMP ⇌ ADP + dADP in the cytosol_0. ATP dAMP phosphotransferase (EC 2.7.4.11, 2.7.4.3), encoded by Sphingomonas_sp._MAG_01__testmultiplegenomes.RAST.CDS.315.
- Pyruvate + dATP ⇌ Phosphoenolpyruvate + H+ + dADP in the cytosol_0. dATP pyruvate 2 O phosphotransferase (EC 2.7.1.40), encoded by Sphingomonas_sp._MAG_01__testmultiplegenomes.RAST.CDS.3020.
- Pyruvate + dGTP ⇌ Phosphoenolpyruvate + H+ + dGDP in the cytosol_0. dGTP pyruvate 2 O phosphotransferase (EC 2.7.1.40), encoded by Sphingomonas_sp._MAG_01__testmultiplegenomes.RAST.CDS.3020.
- ATP + dGDP ⇌ ADP + dGTP in the cytosol_0. ATP dGDP phosphotransferase (EC 2.7.4.6), encoded by Sphingomonas_sp._MAG_01__testmultiplegenomes.RAST.CDS.729.
- H2O + dGTP ⇌ Deoxyguanosine + Triphosphate in the cytosol_0. dGTP triphosphohydrolase (EC 3.1.5.1), encoded by Sphingomonas_sp._MAG_01__testmultiplegenomes.RAST.CDS.1762.
- H2O + dGTP → PPi + 2 H+ + dGMP in the cytosol_0. 2 Deoxyguanosine 5 triphosphate diphosphohydrolase (EC 3.6.1.-, 3.6.1.19), encoded by Sphingomonas_sp._MAG_01__testmultiplegenomes.RAST.CDS.127.
- H2O + dGMP → Phosphate + Deoxyguanosine in the cytosol_0. 2'-Deoxyguanosine 5'-monophosphate phosphohydrolase (EC 3.1.3.5), encoded by Sphingomonas_sp._MAG_01__testmultiplegenomes.RAST.CDS.3535 or Sphingomonas_sp._MAG_01__testmultiplegenomes.RAST.CDS.1505.
- ATP + dADP ⇌ ADP + dATP in the cytosol_0. ATP dADP phosphotransferase (EC 2.7.4.6), encoded by Sphingomonas_sp._MAG_01__testmultiplegenomes.RAST.CDS.729.
- Pyruvate + GTP → GDP + Phosphoenolpyruvate + H+ in the cytosol_0. GTP pyruvate 2 O phosphotransferase (EC 2.7.1.40), encoded by Sphingomonas_sp._MAG_01__testmultiplegenomes.RAST.CDS.3020.
- ATP + GTP → AMP + 2 H+ + Guanosine 5'-triphosphate,3'-diphosphate in the cytosol_0. ATP GTP 3 diphosphotransferase (EC 2.7.6.5), encoded by Sphingomonas_sp._MAG_01__testmultiplegenomes.RAST.CDS.1239.
- H2O + GTP → Phosphate + GDP + H+ in the cytosol_0. GTP phosphohydrolase (vesicle-releasing) (EC 3.6.1.15, 3.6.1.5, 3.6.5.1), encoded by Sphingomonas_sp._MAG_01__testmultiplegenomes.RAST.CDS.2678.
- H2O + dAMP → Phosphate + Deoxyadenosine in the cytosol_0. 2'-Deoxyadenosine 5'-monophosphate phosphohydrolase (EC 3.1.3.5), encoded by Sphingomonas_sp._MAG_01__testmultiplegenomes.RAST.CDS.1505 or Sphingomonas_sp._MAG_01__testmultiplegenomes.RAST.CDS.3535.
- H2O + H+ + Deoxyadenosine → NH3 + Deoxyinosine in the cytosol_0. Deoxyadenosine aminohydrolase (EC 3.5.4.4), encoded by Sphingomonas_sp._MAG_01__testmultiplegenomes.RAST.CDS.1857.
- H2O + GTP → PPi + 2 H+ + GMP in the cytosol_0. GTP diphosphohydrolase diphosphate forming (EC 3.6.1.19, 3.6.1.8), encoded by Sphingomonas_sp._MAG_01__testmultiplegenomes.RAST.CDS.127.
- GDP + trdrd → H2O + dGDP + trdox in the cytosol_0. 2 Deoxyguanosine 5 diphosphate oxidized thioredoxin 2 oxidoreductase (EC 1.17.4.1), encoded by Sphingomonas_sp._MAG_01__testmultiplegenomes.RAST.CDS.523 or Sphingomonas_sp._MAG_01__testmultiplegenomes.RAST.CDS.72.
- H2O + ATP → PPi + AMP + 2 H+ in the cytosol_0. ATP diphosphohydrolase diphosphate forming (EC 3.6.1.8), encoded by Sphingomonas_sp._MAG_01__testmultiplegenomes.RAST.CDS.127.
- H2O + 5-Hydroxyisourate → H+ + 5-Hydroxy-2-oxo-4-ureido-2,5-dihydro-1H-imidazole-5-carboxylate in the cytosol_0. 5-Hydroxyisourate amidohydrolase (EC 3.5.2.17), encoded by Sphingomonas_sp._MAG_01__testmultiplegenomes.RAST.CDS.862.
- 5-Hydroxy-2-oxo-4-ureido-2,5-dihydro-1H-imidazole-5-carboxylate → CO2 + (R)-Allantoin in the cytosol_0. rxn04457, encoded by unknown gene.
- ATP + dIDP ⇌ ADP + dITP in the cytosol_0. ATP dIDP phosphotransferase (EC 2.7.4.6), encoded by Sphingomonas_sp._MAG_01__testmultiplegenomes.RAST.CDS.729.
- H2O + dITP → PPi + 2 H+ + dIMP in the cytosol_0. 2'-Deoxyinosine-5'-triphosphate pyrophosphohydrolase (EC 3.6.1.-, 3.6.1.19), encoded by Sphingomonas_sp._MAG_01__testmultiplegenomes.RAST.CDS.3159.
- H2O + H+ + Adenosine → NH3 + Inosine in the cytosol_0. Adenosine aminohydrolase (EC 3.5.4.4), encoded by Sphingomonas_sp._MAG_01__testmultiplegenomes.RAST.CDS.1857.